Squalene and cholesterol synthesis in Staphylococcus aureus M0927
Subsystem of AGORA2 Staphylococcus aureus M0927, a genome-scale metabolic model of Staphylococcus aureus M0927, version 2.01. It holds 5 reactions and 5 genes.

1. Hydroxymethylglutaryl CoA synthase (HMGCOAS), EC 2.3.3.10
   CoA + H+ + Hydroxymethylglutaryl-CoA <-> Acetoacetyl-CoA + Acetyl-CoA + H2O  (cytosol)
   Genes: B470_RS08470

2. Mevalonate Kinase (ATP) Cytosol (MEVK1c)
   ATP + (R)-mevalonate -> (R)-5-phosphonatomevalonate(3-) + ADP + H+  (cytosol)
   Genes: B470_RS10255

3. Phosphomevalonate Kinase, Cytosol (PMEVKc)
   (R)-5-phosphonatomevalonate(3-) + ATP -> (R)-5-Diphosphomevalonate + ADP  (cytosol)
   Genes: B470_RS10265

4. Diphosphomevalonate Decarboxylase, Cytosol (DPMVDc)
   (R)-5-Diphosphomevalonate + ATP -> ADP + CO2 + Isopentenyl diphosphate + phosphate  (cytosol)
   Genes: B470_RS10260

5. Isopentenyl-Diphosphate D-Isomerase (IPDDI), EC 5.3.3.2
   Isopentenyl diphosphate <-> Dimethylallyl diphosphate  (cytosol)
   Genes: B470_RS07490

Genes: B470_RS10260, B470_RS08470, B470_RS07490, B470_RS10255, B470_RS10265